A KEGG organism pathway
Organism: Sphingopyxis sp. QXT-31 (Prokaryotes > Bacteria > Alphaproteobacteria > Sphingopyxis)
Derived from the reference map by orthology, which does not show that the pathway is active here.

Reactions
- Malonyl-CoA + Acyl-carrier protein => Malonyl-[acyl-carrier protein]. Malonyl-CoA + Acyl-carrier protein <=> CoA + Malonyl-[acyl-carrier protein] (R01626, EC 2.3.1.39). Catalysed by [acyl-carrier-protein] S-malonyltransferase: BWQ93_00440, BWQ93_16700.
- Apo-[acyl-carrier protein] => Acyl-carrier protein. CoA + Apo-[acyl-carrier protein] <=> Adenosine 3',5'-bisphosphate + Acyl-carrier protein (R01625, EC 2.7.8.7). Catalysed by holo-[acyl-carrier protein] synthase: BWQ93_08630.

Other genes on the map
- BWQ93_10045: acyl carrier protein [K02078]
- BWQ93_11950: phosphopantetheine-binding protein [K02078]

Name of this pathway: Mycolic acid biosynthesis - Sphingopyxis sp. QXT-31
KEGG pathway sphq00074
Class: Metabolism > Lipid metabolism
